Methylglyoxal Metabolism in an organism or community that the file does not name
Subsystem of lane122s000540_bin.1.p (franciscozorrilla/soil_auxo), a genome-scale metabolic model of an organism or community that the file does not name. It holds 5 reactions and 8 genes.
The model file names no subsystems; reactions are grouped by the subsystem or pathway that their identifiers have in BiGG, VMH, KEGG or MetaCyc, so a group may be only a fragment of its pathway.

- H+ + D-Lactaldehyde + NADH <=> (R)-Propane-1,2-diol + NAD+ in the cytosol. Lacaldehyde reductase (R-propane-1,2-diol forming) (EC 1.1.1.77), encoded by NODE_35_length_67464_cov_17_503613_27.
- Dihydroxyacetone phosphate => Methylglyoxal + Phosphate in the cytosol. Methylglyoxal synthase (EC 4.2.3.3), encoded by NODE_26_length_89655_cov_14_915001_67 (can also be spontaneous).
- H+ + Methylglyoxal + NADPH => Acetol cytosol + NADP+ in the cytosol. Aldose reductase (methylglyoxal) (EC 1.1.1.-), encoded by NODE_10_length_151200_cov_15_114807_130 or NODE_24_length_94849_cov_14_996529_14 or NODE_63_length_39027_cov_15_206906_36 or NODE_73_length_34199_cov_15_132026_25.
- Reduced glutathione + Methylglyoxal => (R)-S-Lactoylglutathione in the cytosol. Lactoylglutathione lyase (EC 4.4.1.5), encoded by NODE_29_length_85994_cov_15_718950_37.
- H2O + (R)-S-Lactoylglutathione => Reduced glutathione + H+ + D-Lactate in the cytosol. Hydroxyacylglutathione hydrolase (EC 3.1.2.6), encoded by NODE_11_length_146204_cov_15_020345_82.